Cardiolipin Biosynthesis CL(10:0/i-12:0/17:0/18:2(9Z,11Z)) (PW181928)

Organism: Homo sapiens
Category: Metabolic

Summary
Cardiolipin (CL) is an important component of the inner mitochondrial membrane where it constitutes about 20% of the total lipid composition. It is essential for the optimal function of numerous enzymes that are involved in mitochondrial energy metabolism (Wikipedia). Cardiolipin biosynthesis occurs mainly in the mitochondria, but there also exists an alternative synthesis route for CDP-diacylglycerol that takes place in the endoplasmic reticulum. This second route may supplement this pathway. All membrane-localized enzymes are coloured dark green in the image. First, dihydroxyacetone phosphate (or glycerone phosphate) from glycolysis is used by the cytosolic enzyme glycerol-3-phosphate dehydrogenase [NAD(+)] to synthesize sn-glycerol 3-phosphate. Second, the mitochondrial outer membrane enzyme glycerol-3-phosphate acyltransferase esterifies an acyl-group to the sn-1 position of sn-glycerol 3-phosphate to form 1-acyl-sn-glycerol 3-phosphate (lysophosphatidic acid or LPA). Third, the enzyme 1-acyl-sn-glycerol-3-phosphate acyltransferase converts LPA into phosphatidic acid (PA or 1,2-diacyl-sn-glycerol 3-phosphate) by esterifying an acyl-group to the sn-2 position of the glycerol backbone. PA is then transferred to the inner mitochondrial membrane to continue cardiolipin synthesis. Fourth, magnesium-dependent phosphatidate cytidylyltransferase catalyzes the conversion of PA into CDP-diacylglycerol. Fifth, CDP-diacylglycerol--glycerol-3-phosphate 3-phosphatidyltransferase synthesizes phosphatidylglycerophosphate (PGP). Sixth, phosphatidylglycerophosphatase and protein-tyrosine phosphatase dephosphorylates PGP to form phosphatidylglycerol (PG). Last, cardiolipin synthase catalyzes the synthesis of cardiolipin by transferring a phosphatidyl group from a second CDP-diacylglycerol to PG. It requires a divalent metal cation cofactor.

References
PMID 16678169, PMID 21173190, PMID 22409430, PMID 16460752